Pathway: Ribosome - Bacillus mycoides ATCC 6462
KEGG pathway bmyo03010
Organism: Bacillus mycoides ATCC 6462 (Prokaryotes > Bacteria > Bacilli > Bacillus)
Derived from the reference map by orthology, which does not show that the pathway is active here.
Class: Genetic Information Processing > Translation

Genes:
  rplA (BG05_391): large subunit ribosomal protein L1 [K02863]
  rplJ (BG05_390): large subunit ribosomal protein L10 [K02864]
  rplK (BG05_392): large subunit ribosomal protein L11 [K02867]
  rplM (BG05_346): large subunit ribosomal protein L13 [K02871]
  rplN (BG05_369): large subunit ribosomal protein L14 [K02874]
  rplO (BG05_360): large subunit ribosomal protein L15 [K02876]
  rplP (BG05_372): large subunit ribosomal protein L16 [K02878]
  rplQ (BG05_351): large subunit ribosomal protein L17 [K02879]
  rplR (BG05_363): large subunit ribosomal protein L18 [K02881]
  rplS (BG05_2184): large subunit ribosomal protein L19 [K02884]
  rplT (BG05_1467): large subunit ribosomal protein L20 [K02887]
  rplU (BG05_1584): large subunit ribosomal protein L21 [K02888]
  rplV (BG05_374): large subunit ribosomal protein L22 [K02890]
  rplW (BG05_377): large subunit ribosomal protein L23 [K02892]
  rplX (BG05_368): large subunit ribosomal protein L24 [K02895]
  rpmA (BG05_1586): large subunit ribosomal protein L27 [K02899]
  rpmB (BG05_2166): large subunit ribosomal protein L28 [K02902]
  rpmC (BG05_371): large subunit ribosomal protein L29 [K02904]
  rplC (BG05_379): large subunit ribosomal protein L3 [K02906]
  rpmD (BG05_361): large subunit ribosomal protein L30 [K02907]
  rpmE (BG05_672): large subunit ribosomal protein L31 [K02909]
  rpmF (BG05_2101): large subunit ribosomal protein L32 [K02911]
  rpmG (BG05_1752): large subunit ribosomal protein L33 [K02913]
  rpmH (BG05_515): large subunit ribosomal protein L34 [K02914]
  rpmI (BG05_1466): large subunit ribosomal protein L35 [K02916]
  rpmJ (BG05_355): large subunit ribosomal protein L36 [K02919]
  rplD (BG05_378): large subunit ribosomal protein L4 [K02926]
  rplE (BG05_367): large subunit ribosomal protein L5 [K02931]
  rplF (BG05_364): large subunit ribosomal protein L6 [K02933]
  rplL (BG05_389): large subunit ribosomal protein L7/L12 [K02935]
  rplI (BG05_534): large subunit ribosomal protein L9 [K02939]
  BG05_4394: small subunit ribosomal protein S1 [K02945]
  rpsJ (BG05_380): small subunit ribosomal protein S10 [K02946]
  rpsK (BG05_353): small subunit ribosomal protein S11 [K02948]
  rpsL (BG05_384): small subunit ribosomal protein S12 [K02950]
  rpsM (BG05_354): small subunit ribosomal protein S13 [K02952]
  rpsN1 (BG05_366): small subunit ribosomal protein S14 [K02954]
  rpsO (BG05_2216): small subunit ribosomal protein S15 [K02956]
  rpsP (BG05_2180): small subunit ribosomal protein S16 [K02959]
  rpsQ (BG05_370): small subunit ribosomal protein S17 [K02961]
  rpsR (BG05_531): small subunit ribosomal protein S18 [K02963]
  rpsS (BG05_375): small subunit ribosomal protein S19 [K02965]
  rpsB (BG05_2197): small subunit ribosomal protein S2 [K02967]
  rpsT (BG05_1698): small subunit ribosomal protein S20 [K02968]
  rpsU (BG05_1711): small subunit ribosomal protein S21 [K02970]
  rpsC (BG05_373): small subunit ribosomal protein S3 [K02982]
  rpsD (BG05_1384): small subunit ribosomal protein S4 [K02986]
  rpsE (BG05_362): small subunit ribosomal protein S5 [K02988]
  rpsF (BG05_529): small subunit ribosomal protein S6 [K02990]
  rpsG (BG05_383): small subunit ribosomal protein S7 [K02992]
  rpsH (BG05_365): small subunit ribosomal protein S8 [K02994]
  rpsI (BG05_345): small subunit ribosomal protein S9 [K02996]
  rplGB (BG05_385): large subunit ribosomal protein L7A [K07590]
